One subsystem of 28189.7 (emmamglass/Bacterial_Pathogens_GENRE_Database), a genome-scale metabolic model of Capnocytophaga cynodegmi: 9 reactions and 11 genes.
The model file names no subsystems; reactions are grouped by the subsystem or pathway that their identifiers have in BiGG, VMH, KEGG or MetaCyc, so a group may be only a fragment of its pathway.
Identifiers like ccyn:CGC48_10645 are KEGG genes, often of other species, which seem to stand in for this genome's matching genes.

1. (S)-2,3,4,5-tetrahydropyridine-2,6-dicarboxylate:NAD(P)+ oxidoreductase, EC 1.3.1.26
   tetrahydrodipicolinate + NAD ⇌ Dihydrodipicolinate + NADH + H+  (cytosol)
   Genes: ccyn:CGC48_10645

2. (S)-2,3,4,5-tetrahydropyridine-2,6-dicarboxylate:NAD(P)+ oxidoreductase, EC 1.3.1.26
   NADP + tetrahydrodipicolinate ⇌ NADPH + H+ + Dihydrodipicolinate  (cytosol)
   Genes: ccyn:CGC48_10645

3. Succinyl-Coa:2,3,4,5-Tetrahydropyridine-2,6-Dicarboxylate N-Succinyltransferase, EC 2.3.1.117
   Succinyl-CoA + H2O + tetrahydrodipicolinate ⇌ N-Succinyl-L-2-amino-6-oxopimelate + CoA  (cytosol)
   Genes: ccyn:CGC48_07850

4. N-Succinyl-L-2,6-Diaminoheptanedioate:2-Oxoglutarate Amino-Transferase, EC 2.6.1.17
   2-Oxoglutarate + N-Succinyl-L-2,6-diaminopimelate ⇌ L-Glutamate + N-Succinyl-L-2-amino-6-oxopimelate  (cytosol)
   Genes: ccyn:CGC48_09590

5. 2-Aminoadipic Aminotransferase, EC 2.6.1.39
   L-2-Aminoadipate + 2-Oxoglutarate ⇌ 2-Oxoadipate + L-Glutamate  (cytosol)
   Genes: clb:Clo1100_2190

6. N-Succinyl-LL-2,6-diaminoheptanedioate amidohydrolase, EC 3.5.1.18
   N-Succinyl-L-2,6-diaminopimelate + H2O ⇌ Succinate + LL-2,6-Diaminopimelate  (cytosol)
   Genes: lhw:BSQ49_02210 or sds:SDEG_0384

7. DAPE, EC 5.1.1.7
   LL-2,6-Diaminopimelate ⇌ meso-2,6-Diaminopimelate  (cytosol)
   Genes: ccyn:CGC48_02645

8. Udp-N-Acetylmuramoyl-L-Alanyl-D-Glutamate:(L)-Meso-2,6-Diaminoheptanedioate Gamma-Ligase (Adp-Forming), EC 6.3.2.13
   UDP-N-acetylmuramoyl-L-alanyl-D-glutamate + ATP + meso-2,6-Diaminopimelate → UDP-N-acetylmuramoyl-L-alanyl-D-gamma-glutamyl-meso-2-6-diaminopimelate + ADP + Phosphate + H+  (cytosol)
   Genes: ccyn:CGC48_04255

9. UDP-N-acetylmuramoyl-L-alanyl-D-glutamyl-meso-2,6-diaminopimeloyl-D-alanyl-D-alanine synthetase, EC 6.3.2.10, 6.3.2.15
   Ala-Ala + UDP-N-acetylmuramoyl-L-alanyl-D-gamma-glutamyl-meso-2-6-diaminopimelate + ATP ⇌ UDP-N-acetylmuramoyl-L-alanyl-D-glutamyl-6-carboxy-L-lysyl-D-alanyl- D-alanine + ADP + Phosphate + H+  (cytosol)
   Genes: ccyn:CGC48_06680 or net:Neut_0908 or hmo:HM1_1592

Subsystem: Lysine biosynthesis